Model Exported from COBRA Toolbox (hongzhonglu/yeast_GEM_multi_omics_analysis): Transport [c, m]
Organism: Saccharomyces cerevisiae S288C
106 reactions and 24 genes.

1. 2-oxoadipate and 2-oxoglutarate transport (r_1099)
   2-oxoadipic acid (s_0177) + 2-oxoglutarate (s_0180) <-> 2-oxoadipic acid (s_0176) + 2-oxoglutarate (s_0182)  (cytoplasm)
   Genes: ODC2 or ODC1

2. AKG transporter, mitochonrial (r_1112)
   2-oxoglutarate (s_0180) + citrate (s_0524) <-> 2-oxoglutarate (s_0182) + citrate (s_0522)  (cytoplasm)
   Genes: YHM2

3. citrate transport (r_1126)
   (S)-malate (s_0068) + citrate (s_0522) <-> (S)-malate (s_0066) + citrate (s_0524)  (cytoplasm)
   Genes: CTP1

4. malate transport (r_1226)
   (S)-malate (s_0066) + phosphate (s_1326) -> (S)-malate (s_0068) + phosphate (s_1322)  (cytoplasm)
   Genes: DIC1

5. citrate transport (r_1127)
   citrate (s_0522) + phosphoenolpyruvate (s_1361) <-> citrate (s_0524) + phosphoenolpyruvate (s_1360)  (cytoplasm)
   Genes: CTP1

6. 3-hexaprenyl-4,5-dihydroxybenzoate transport (r_1100)
   3-hexaprenyl-4,5-dihydroxybenzoic acid (s_0212) <-> 3-hexaprenyl-4,5-dihydroxybenzoic acid (s_0213)  (cytoplasm)

7. ADP/ATP transporter (r_1110)
   ADP (s_0394) + ATP (s_0437) <-> ADP (s_0397) + ATP (s_0434)  (cytoplasm)
   Genes: PET9 or AAC3 or AAC1

8. coenzyme A transport (r_1129)
   CoA (s_0529) -> CoA (s_0532)  (cytoplasm)
   Genes: LEU5

9. D-lactate transport (r_1137)
   (R)-lactate (s_0025) + H+ (s_0794) -> (R)-lactate (s_0027) + H+ (s_0799)  (cytoplasm)

10. D-lactate/pyruvate antiport (r_1138)
   (R)-lactate (s_0025) + pyruvate (s_1401) <-> (R)-lactate (s_0027) + pyruvate (s_1399)  (cytoplasm)

11. GTP/GDP translocase (r_1175)
   GDP (s_0741) + GTP (s_0785) + H+ (s_0794) -> GDP (s_0739) + GTP (s_0786) + H+ (s_0799)  (cytoplasm)
   Genes: GGC1

12. iron (II) transport (r_1179)
   iron(2+) (s_0924) -> iron(2+) (s_0926)  (cytoplasm)
   Genes: MRS3 or MRS4

13. isopentenyl diphosphate transport (r_1182)
   isopentenyl diphosphate (s_0943) <-> isopentenyl diphosphate (s_0945)  (cytoplasm)

14. L-glutamate transport (r_1194)
   L-glutamate (s_0991) -> L-glutamate (s_0993)  (cytoplasm)
   Genes: AGC1

15. NAD transport (r_1229)
   NAD (s_1198) -> NAD (s_1200)  (cytoplasm)
   Genes: YEA6 or YIA6

16. ornithine transport (r_1237)
   H+ (s_0794) + ornithine (s_1268) -> H+ (s_0799) + ornithine (s_1266)  (cytoplasm)
   Genes: ORT1

17. pentaprenyl diphosphate transport (r_1242)
   pentaprenyl diphosphate (s_1311) <-> pentaprenyl diphosphate (s_1313)  (cytoplasm)

18. phosphate transport (r_1245)
   H+ (s_0794) + phosphate (s_1322) -> H+ (s_0799) + phosphate (s_1326)  (cytoplasm)
   Genes: PIC2 or MIR1

19. S-adenosyl-L-methionine transport (r_1256)
   S-adenosyl-L-methionine (s_1416) <-> S-adenosyl-L-methionine (s_1419)  (cytoplasm)
   Genes: PET8

20. succinate transport (r_1264)
   phosphate (s_1326) + succinate (s_1458) -> phosphate (s_1322) + succinate (s_1460)  (cytoplasm)
   Genes: DIC1

21. succinate-fumarate transport (r_1265)
   fumarate (s_0727) + succinate (s_1458) -> fumarate (s_0725) + succinate (s_1460)  (cytoplasm)
   Genes: SFC1

22. 2-dehydro-3-deoxy-D-arabino-heptonate7-phohsphate transport (r_1567)
   7-phospho-2-dehydro-3-deoxy-D-arabino-heptonic acid (s_0349) <-> 7-phospho-2-dehydro-3-deoxy-D-arabino-heptonic acid (s_0350)  (cytoplasm)

23. 2-dehydropantoate transport (r_1568)
   2-dehydropantoate (s_0149) <-> 2-dehydropantoate (s_0150)  (cytoplasm)

24. 2-isopropylmalate transport (r_1574)
   2-isopropylmalate (s_0162) <-> 2-isopropylmalate (s_0164)  (cytoplasm)
   Genes: OAC1

25. 2-methyl-1-butanol transport (r_1576)
   2-methylbutanol (s_0169) <-> 2-methylbutanol (s_0171)  (cytoplasm)

26. 2-methylbutanal transport (r_1579)
   2-methylbutanal (s_0166) <-> 2-methylbutanal (s_0168)  (cytoplasm)

27. 2-methylpropanal transport (r_1583)
   isobutyraldehyde (s_0937) <-> isobutyraldehyde (s_0939)  (cytoplasm)

28. 2-oxobutanoate transporter (r_1585)
   2-oxobutanoate (s_0178) <-> 2-oxobutanoate (s_0179)  (cytoplasm)
   Genes: AQR1 or JEN1

29. 2-phenylethanol transport (r_1591)
   2-phenylethanol (s_0187) <-> 2-phenylethanol (s_0185)  (cytoplasm)

30. 3-carboxy-4-methyl-2-oxopentanoate transport (r_1595)
   (2S)-2-isopropyl-3-oxosuccinate (s_0010) <-> (2S)-2-isopropyl-3-oxosuccinate (s_0011)  (cytoplasm)

31. 3-methyl-2-oxopentanoate transport (r_1596)
   (S)-3-methyl-2-oxopentanoate (s_0056) <-> (S)-3-methyl-2-oxopentanoate (s_0060)  (cytoplasm)

32. 3-methylbutanal transport (r_1600)
   3-methylbutanal (s_0234) <-> 3-methylbutanal (s_0236)  (cytoplasm)
   Note: MetaNetX ID curated (PR #220)

33. 3-octaprenyl-4-hydroxybenzoate transport (r_1601)
   3-hexaprenyl-4-hydroxybenzoic acid (s_0215) <-> 3-hexaprenyl-4-hydroxybenzoic acid (s_0216)  (cytoplasm)

34. 4-aminobenzoate transport (r_1606)
   4-aminobenzoate (s_0271) <-> 4-aminobenzoate (s_0273)  (cytoplasm)

35. 4-aminobutanal transport (r_1607)
   4-aminobutanal (s_0274) <-> 4-aminobutanal (s_0275)  (cytoplasm)

36. 4-aminobutyrate transport (r_1608)
   gamma-aminobutyrate (s_0734) <-> gamma-aminobutyrate (s_0738)  (cytoplasm)

37. 4-hydroxy-2-oxoglutarate transport (r_1609)
   4-hydroxy-2-oxoglutarate (s_0282) <-> 4-hydroxy-2-oxoglutarate (s_0283)  (cytoplasm)

38. 4-hydroxybenzoate transport (r_1611)
   4-hydroxybenzoate (s_0286) <-> 4-hydroxybenzoate (s_0287)  (cytoplasm)

39. 5-aminolevulinate transport (r_1622)
   5-aminolevulinate (s_0315) <-> 5-aminolevulinate (s_0317)  (cytoplasm)

40. acetaldehyde transport (r_1632)
   acetaldehyde (s_0361) <-> acetaldehyde (s_0359)  (cytoplasm)

41. adenine transport (r_1640)
   adenine (s_0383) <-> adenine (s_0385)  (cytoplasm)

42. asparagine transport (r_1658)
   L-asparagine (s_0969) -> L-asparagine (s_0971)  (cytoplasm)
   Genes: GNP1

43. CO2 transport (r_1696)
   CO2 (s_0456) <-> CO2 (s_0460)  (cytoplasm)

44. D-erythrose 4-phosphate transport (r_1708)
   D-erythrose 4-phosphate (s_0551) <-> D-erythrose 4-phosphate (s_0552)  (cytoplasm)

45. dhnpt transport (r_1738)
   7,8-dihydroneopterin (s_0343) <-> 7,8-dihydroneopterin (s_0344)  (cytoplasm)

46. dihydrofolate transport (r_1743)
   dihydrofolic acid (s_0625) <-> dihydrofolic acid (s_0626)  (cytoplasm)

47. dihydropteroate transport (r_1745)
   7,8-dihydropteroate (s_0347) <-> 7,8-dihydropteroate (s_0348)  (cytoplasm)
   Note: MetaNetX ID curated (PR #220)

48. dihydroxyacetone phosphate transport (r_1746)
   dihydroxyacetone phosphate (s_0632) <-> dihydroxyacetone phosphate (s_0629)  (cytoplasm)

49. ethanol transport, mitochondrial (r_1763)
   ethanol (s_0680) <-> ethanol (s_0682)  (cytoplasm)

50. farnesyl diphosphate transport (r_1766)
   farnesyl diphosphate (s_0190) <-> farnesyl diphosphate (s_0191)  (cytoplasm)

51. formate transport (r_1794)
   formate (s_0724) -> formate (s_0722)  (cytoplasm)

52. glycerol-3-phosphate shuttle (r_1809)
   glycerol 3-phosphate (s_0767) <-> glycerol 3-phosphate (s_0770)  (cytoplasm)

53. glycoaldehyde transport (r_1812)
   glycolaldehyde (s_0775) <-> glycolaldehyde (s_0777)  (cytoplasm)

54. guanine transport (r_1819)
   guanine (s_0787) <-> guanine (s_0789)  (cytoplasm)

55. guanosine transport (r_1822)
   guanosine (s_0790) -> guanosine (s_0792)  (cytoplasm)

56. hydroxymethylglutaryl-CoA transport (r_1840)
   3-hydroxy-3-methylglutaryl-CoA (s_0218) <-> 3-hydroxy-3-methylglutaryl-CoA (s_0221)  (cytoplasm)

57. indole-3-acetaldehyde transport (r_1844)
   indol-3-ylacetaldehyde (s_0850) <-> indol-3-ylacetaldehyde (s_0852)  (cytoplasm)

58. indole-3-acetate transport (r_1846)
   indole-3-acetate (s_0853) <-> indole-3-acetate (s_0854)  (cytoplasm)

59. isoamyl alcohol transport (r_1864)
   isoamylol (s_0929) <-> isoamylol (s_0931)  (cytoplasm)

60. isobutyl alcohol transport (r_1869)
   isobutanol (s_0932) <-> isobutanol (s_0934)  (cytoplasm)

61. L-alanine transport (r_1874)
   L-alanine (s_0957) -> L-alanine (s_0955)  (cytoplasm)

62. L-erythro-4-hydroxyglutamate transport (r_1884)
   erythro-4-hydroxy-L-glutamic acid (s_0677) <-> erythro-4-hydroxy-L-glutamic acid (s_0678)  (cytoplasm)

63. L-isoleucine transport (r_1898)
   L-isoleucine (s_1018) -> L-isoleucine (s_1016)  (cytoplasm)

64. L-proline transport (r_1905)
   L-proline (s_1035) <-> L-proline (s_1037)  (cytoplasm)

65. methionine transport (r_1935)
   L-methionine (s_1031) -> L-methionine (s_1029)  (cytoplasm)
   Genes: GNP1

66. NH3 transport (r_1965)
   ammonium (s_0419) <-> ammonium (s_0421)  (cytoplasm)

67. O2 transport (r_1978)
   oxygen (s_1275) <-> oxygen (s_1278)  (cytoplasm)

68. panthetheine 4'-phosphate transport (r_1996)
   pantetheine 4'-phosphate (s_1307) <-> pantetheine 4'-phosphate (s_1308)  (cytoplasm)

69. phenylacetaldehyde transport (r_2003)
   phenylacetaldehyde (s_1318) <-> phenylacetaldehyde (s_1320)  (cytoplasm)

70. phenylalanine transport (r_2004)
   L-phenylalanine (s_1032) -> L-phenylalanine (s_1034)  (cytoplasm)

71. protoporphyrinogen IX transport (r_2022)
   protoporphyrinogen (s_1384) <-> protoporphyrinogen (s_1385)  (cytoplasm)

72. PRPP transport (r_2023)
   PRPP (s_1386) <-> PRPP (s_1387)  (cytoplasm)

73. pyrophosphate transport (r_2032)
   diphosphate (s_0633) <-> diphosphate (s_0636)  (cytoplasm)

74. quinolinate transport (r_2036)
   quinolinate (s_1403) <-> quinolinate (s_1404)  (cytoplasm)

75. riboflavin transport (r_2039)
   riboflavin (s_1405) -> riboflavin (s_1407)  (cytoplasm)

76. S-adenosyl-L-homocysteine transport (r_2042)
   S-adenosyl-L-homocysteine (s_1413) <-> S-adenosyl-L-homocysteine (s_1415)  (cytoplasm)

77. serine transport (r_2045)
   L-serine (s_1039) <-> L-serine (s_1042)  (cytoplasm)
   Genes: GNP1

78. threonine transport (r_2072)
   L-threonine (s_1045) -> L-threonine (s_1047)  (cytoplasm)
   Genes: GNP1

79. tryptophan transport (r_2082)
   L-tryptophan (s_1048) -> L-tryptophan (s_1050)  (cytoplasm)

80. tryptophol transport (r_2085)
   tryptophol (s_1529) <-> tryptophol (s_1531)  (cytoplasm)

81. tyrosine transport (r_2086)
   L-tyrosine (s_1051) -> L-tyrosine (s_1053)  (cytoplasm)

82. valine transport (r_2093)
   L-valine (s_1056) <-> L-valine (s_1058)  (cytoplasm)

83. water diffusion (r_2096)
   H2O (s_0803) <-> H2O (s_0807)  (cytoplasm)

84. proton leak (r_2129)
   H+ (s_0794) -> H+ (s_0799)  (cytoplasm)

85. heme a transport (r_4040)
   heme a (s_0811) <-> heme a (s_3714)  (cytoplasm)

86. N-acetyl-L-glutamate transport (r_4476)
   N-acetyl-L-glutamate (s_4173) <-> N-acetyl-L-glutamate (s_1192)  (cytoplasm)
   Note: added after the Biolog update (PR #149); N-acetyl-L-glutamate_N Source

87. nicotinate transport (r_4605)
   H+ (s_0794) + nicotinate (s_1219) <-> H+ (s_0799) + nicotinate (s_1221)  (cytoplasm)

88. propionyl-CoA transport (r_4608)
   ATP + H2O + propionyl-CoA -> ADP + H+ + phosphate + propionyl-CoA  (cytoplasm)
   Note: added after Gapfilling (PR #185); unknown transporter

89. oleate transport (r_4613)
   oleate (s_1260) <-> oleate (s_3677)  (cytoplasm)

90. L-glutamine transport (r_4615)
   L-glutamine (s_0999) <-> L-glutamine (s_3755)  (cytoplasm)

91. O-acetyl-L-serine transport (r_4621)
   O-acetyl-L-serine (s_1234) <-> O-acetyl-L-serine (s_3905)  (cytoplasm)

92. hydrogen sulfide transport (r_4622)
   hydrogen sulfide (s_0841) <-> hydrogen sulfide (s_3906)  (cytoplasm)

93. L-cysteinylglycine transport (r_4623)
   H+ (s_0794) + L-cysteinylglycine (s_0983) <-> H+ (s_0799) + L-cysteinylglycine (s_3925)  (cytoplasm)

94. thiosulfate transport (r_4625)
   thiosulfate (s_4113) <-> thiosulfate (s_4010)  (cytoplasm)

95. sulphite transport (r_4626)
   sulphite (s_1469) <-> sulphite (s_4011)  (cytoplasm)

96. ethyl hexanoate transport, mitochondrial (r_4634)
   ethyl hexanoate (s_4212) <-> ethyl hexanoate (s_4221)  (cytoplasm)
   Note: added for FA ester pathways (PR #190)

97. ethyl octanoate transport, mitochondrial (r_4635)
   ethyl octanoate (s_4214) <-> ethyl octanoate (s_4222)  (cytoplasm)
   Note: added for FA ester pathways (PR #190)

98. ethyl butanoate transport, mitochondrial (r_4636)
   ethyl butanoate (s_4216) <-> ethyl butanoate (s_4223)  (cytoplasm)
   Note: added for FA ester pathways (PR #190)

99. hexyl acetate transport, mitochondrial (r_4637)
   hexyl acetate (s_4218) -> hexyl acetate (s_4224)  (cytoplasm)
   Note: added for FA ester pathways (PR #190)

100. ethyl decanoate transport, mitochondrial (r_4638)
   ethyl decanoate (s_4220) -> ethyl decanoate (s_4225)  (cytoplasm)
   Note: added for FA ester pathways (PR #190)

101. ethyl acetate transport, mitochondrial (r_4650)
   ethyl acetate (s_4231) -> ethyl acetate (s_0685)  (cytoplasm)
   Note: added for FA ester pathways (PR #190)

102. 1-propyl alcohol transport, mitochondrial (r_4655)
   propanol (s_4235) <-> propanol (s_4233)  (cytoplasm)
   Note: added for FA ester pathways (PR #190)

103. methionol transport, mitochondrial (r_4664)
   methionol (s_4241) <-> methionol (s_4239)  (cytoplasm)
   Note: added for FA ester pathways (PR #190)

104. tyrosol transport, mitochondrial (r_4673)
   tyrosol (s_4247) <-> tyrosol (s_4245)  (cytoplasm)
   Note: added for FA ester pathways (PR #190)

105. ethyl propionate transport, mitochondrial (r_4697)
   ethyl propionate (s_4253) <-> ethyl propionate (s_4261)  (cytoplasm)
   Note: added for FA ester pathways (PR #190)

106. polyphosphate transport, c-m (r_4745)
   H+ (s_0794) + polyphosphate (s_4018) <-> H+ (s_0799) + polyphosphate (s_4291)  (cytoplasm)
   Note: Volatile esters and polyphosphate curation (PR #337)